iJL197 (jclachance/iJL208): Inorganic Ion Transport and Metabolism
Organism: an organism or community that the file does not name
14 reactions and 10 genes.

1. Cobalt transport via ABC system (COabc)
   ATP [cytosol] + Co2+ [extracellular space] + H2O [cytosol] → ADP [cytosol] + Co2+ [cytosol] + H+ [cytosol] + Phosphate [cytosol]
   Genes: Mfl152 and Mfl153 and cbiQ

2. chlorideion transport out via diffusion (Clt)
   Chloride [extracellular space] ⇌ Chloride [cytosol]

3. Copper export via ATPase (Cut1), EC 3.6.3, 3.6.3.4
   ATP [cytosol] + Cu2+ [cytosol] + H2O [cytosol] → ADP [cytosol] + Cu2+ [extracellular space] + H+ [cytosol] + Phosphate [cytosol]
   Genes: mgtA Closed in the default model.

4. iron (III) transport via ABC system (FE3abc), EC 3.6.3.30
   ATP [cytosol] + Fe3+ [extracellular space] + H2O [cytosol] → ADP [cytosol] + Fe3+ [cytosol] + H+ [cytosol] + Phosphate [cytosol]

5. potassium reversible transport  via proton symport (Kt2r)
   H+ [extracellular space] + potassium [extracellular space] ⇌ H+ [cytosol] + potassium [cytosol]
   Genes: Mfl165 and Mfl164

6. magnesium transport via ABC system (MG2abc), EC 3.6.3.2
   ATP [cytosol] + H2O [cytosol] + magnesium [extracellular space] → ADP [cytosol] + H+ [cytosol] + magnesium [cytosol] + Phosphate [cytosol]
   Genes: Mfl217 or mgtA or mgtA

7. Ammonia reversible transport (NH4t)
   Ammonium [extracellular space] ⇌ Ammonium [cytosol]

8. phosphate transport via ABC system (PIabc), EC 3.6.3.27
   ATP [cytosol] + H2O [cytosol] + Phosphate [extracellular space] → ADP [cytosol] + H+ [cytosol] + 2 Phosphate [cytosol]
   Genes: Mfl233 and Mfl234 and pstB

9. Zinc transport via ABC system (ZNabc), EC 3.6.3.5
   ATP [cytosol] + H2O [cytosol] + Zinc [extracellular space] → ADP [cytosol] + H+ [cytosol] + Phosphate [cytosol] + Zinc [cytosol]

10. Calcium transport (ca2t)
   Calcium [extracellular space] ⇌ Calcium [cytosol]

11. Mn2+ transport (mn2t)
   Mn2+ [extracellular space] ⇌ Mn2+ [cytosol]

12. Molybdate transport (mobdt)
   Molybdate [extracellular space] ⇌ Molybdate [cytosol]

13. Sodium transport (na1t)
   Sodium [extracellular space] ⇌ Sodium [cytosol]

14. Nickel transport (ni2t)
   Nickel [extracellular space] ⇌ Nickel [cytosol]
   Genes: Mfl217